One subsystem of OptFlux repository model iTH366, a genome-scale metabolic model of an organism that the file does not name: 13 reactions and 8 genes.

reaction | equation | compartment | EC | gene rule | PMID
inositol-polyphosphate_5-phosphatase | H2O_H2O + 1D-myo-Inositol 1,3,4,5-tetrakisphosphate_C6H8O18P4 -> 1D-myo-Inositol 1,3,4-trisphosphate_C6H9O15P3 + Phosphate_HO4P | cytosol | 3.1.3.56 | (PF07_0024) or (PF13_0285) | -
inositol-1,4-bisphosphate_1-phosphatase | H2O_H2O + 1D-myo-Inositol 1,3,4-trisphosphate_C6H9O15P3 -> 1D-myo-Inositol 3,4-bisphosphate_C6H10O12P2 + Phosphate_HO4P | cytosol | 3.1.3.57 | - | -
inositol-3-phosphate_synthase | D Glucose 6 phosphate -> 1D myo Inositol 1 phosphate | cytosol | 5.5.1.4 | PFE0585c | -
inositol-phosphate_phosphatase | H2O_H2O + 1D myo Inositol 1 phosphate -> myo Inositol + Phosphate_HO4P | cytosol | 3.1.3.25 | - | -
CDP-diacylglycerol-inositol_3-phosphatidyltransferase | 0.01 CDPdiacylglycerol_C4440H7744N300O1500P200 + myo Inositol -> CMP_C9H12N3O8P + H_H + 0.01 phosphatidyl 1D myo inositol | cytosol | 2.7.8.11 | MAL13P1_82 | -
phosphatidylinositol_3-kinase | ATP_C10H12N5O13P3 + 0.01 phosphatidyl 1D myo inositol -> ADP_C10H12N5O10P2 + H_H + 0.01 phosphatidyl 1D myo 3 inositol | cytosol | 2.7.1.137 | PFE0765w | -
1-phosphatidylinositol_4-kinase | ATP_C10H12N5O13P3 + 0.01 phosphatidyl 1D myo inositol -> ADP_C10H12N5O10P2 + H_H + 0.01 phosphatidyl 1D myo 4 inositol | cytosol | 2.7.1.67 | PFE0485w | -
1-phosphatidylinositol-4-phosphate_5-kinase | ATP_C10H12N5O13P3 + 0.01 phosphatidyl 1D myo 4 inositol -> ADP_C10H12N5O10P2 + H_H + 0.01 1 Phosphatidyl D myo inositol 4 5 bisphosphate | cytosol | 2.7.1.68 | - | -
phosphoinositide phospholipase C | H2O_H2O + 0.01 1 Phosphatidyl D myo inositol 4 5 bisphosphate -> 0.01 diacylglycerol + H_H + 1D myo Inositol 1 4 5 trisphosphate | cytosol | 3.1.4.11 | PF10_0132 | -
inositol-polyphosphate_multikinase | ATP_C10H12N5O13P3 + 1D myo Inositol 1 4 5 trisphosphate -> ADP_C10H12N5O10P2 + H_H + 1D-myo-Inositol 1,4,5,6-tetrakisphosphate_C6H8O18P4 | cytosol | 2.7.1.151 | PF13_0089 | -
inositol-polyphosphate_multikinase | ATP_C10H12N5O13P3 + 1D-myo-Inositol 1,4,5,6-tetrakisphosphate_C6H8O18P4 -> ADP_C10H12N5O10P2 + H_H + 1D-myo-Inositol 1,3,4,5,6-pentakisphosphate_C6H7O21P5 | cytosol | 2.7.1.151 | PF13_0089 | -
inositol-polyphosphate_5-phosphatase | H2O_H2O + 1D myo Inositol 1 4 5 trisphosphate -> 1D-myo-Inositol 1,4-bisphosphate_C6H10O12P2 + Phosphate_HO4P | cytosol | 3.1.3.56 | (PF07_0024) or (PF13_0285) | -
inositol-1,4-bisphosphate_1-phosphatase | H2O_H2O + 1D-myo-Inositol 1,4-bisphosphate_C6H10O12P2 -> 1D-myo-Inositol 4-phosphate_C6H11O9P + Phosphate_HO4P | cytosol | 3.1.3.57 | - | -

Genes: PF07_0024, PF13_0285, PF13_0089, PFE0585c, PF10_0132, PFE0765w, PFE0485w, MAL13P1_82

Subsystem: Lipids InositolPhosphateMetabolism